C3M06 (sirno/niche_expansion_data): genome-scale metabolic model of an organism or community that the file does not name
File C3M06.xml in the GitHub repository sirno/niche_expansion_data.
Description: This model was built with CarveMe version 1.2.2

The model has 2161 reactions, 1483 metabolites and 1178 genes. Metabolites by compartment: cytosol 1036, periplasm 243, extracellular space 204.
The model file names no subsystems; reactions are grouped by the subsystem or pathway that their identifiers have in BiGG, VMH, KEGG or MetaCyc, so a group may be only a fragment of its pathway.

Subsystems (reactions, genes):
- Exchange and demand reactions: 200, 0
- Transport, Inner Membrane: 181, 187
- Cofactor and Prosthetic Group Biosynthesis: 146, 124
- Glycerophospholipid metabolism: 142, 15
- Alternate Carbon Metabolism: 138, 115
- Transport: 116, 148
- Cell Envelope Biosynthesis: 114, 56
- Nucleotide Salvage Pathway: 106, 71
- Transport, Outer Membrane Porin: 93, 4
- Membrane Lipid Metabolism: 58, 36
- Lipopolysaccharide Biosynthesis / Recycling: 54, 21
- Inorganic Ion Transport and Metabolism: 52, 57
- Arginine and proline metabolism: 45, 39
- Oxidative Phosphorylation: 44, 45
- Transport, Outer Membrane: 31, 10
- Murein Recycling: 30, 23
- Transport, extracellular: 25, 23
- Glycolysis / Gluconeogenesis: 24, 33
- Purine and Pyrimidine Biosynthesis: 23, 24
- Tyrosine, Tryptophan, and Phenylalanine Metabolism: 20, 26
- Valine, leucine, and isoleucine metabolism: 19, 24
- Reactions with no subsystem: 19, 17
- Lysine metabolism: 16, 11
- Fatty Acid Metabolism: 16, 3
- Methionine Metabolism: 15, 14
- Histidine metabolism: 15, 19
- Fatty acid synthesis: 15, 9
- Threonine and Lysine Metabolism: 14, 18
- PHAs Metabolism: 14, 1
- Amino acids and related molecules: 13, 7
- Folate Metabolism: 13, 16
- Aromatic Compounds Degradation, Toluene Pathway: 12, 2
- Citric Acid Cycle: 12, 18
- Nitrogen metabolism: 12, 13
- Pentose phosphate pathway: 12, 13
- Murein Biosynthesis: 12, 9
- Aromatic Compounds Degradation, B Ketoadipate pathway: 11, 7
- Pyruvate metabolism: 11, 17
- Cysteine Metabolism: 11, 19
- Carbohydrates and related molecules: 11, 7
- Membrane Metabolism: 10, 2
- Glycine and Serine Metabolism: 8, 15
- 4 hydroxyphenylacetate catabolism: 7, 7
- Tyrosine metabolism: 7, 6
- Valine, leucine and isoleucine degradation: 7, 5
- Phosphate and sulfur: 7, 1
- Nucleotides and nucleic acids: 6, 7
- Aromatic Compound degradation: 6, 3
- Butanoate metabolism: 6, 3
- Glycine, serine and threonine metabolism: 6, 3
- Central Metabolism: 6, 11
- Vitamins and Cofactor Biosynthesis: 5, 3
- Amino Acid Metabolism: 5, 5
- Alanine and Aspartate Metabolism: 5, 8
- Anaplerotic Reactions: 5, 7
- Lipids: 4, 8
- Nucleotides: 4, 4
- Sulfur metabolism: 4, 5
- Other Amino Acid Metabolism: 4, 4
- Putative Transporters: 4, 0
- Membrane bioenergetics: 4, 3
- Energy Metabolism: 4, 2
- Glutamate metabolism: 4, 10
- Glycolysis: 3, 1
- Aromatic Acid Breakdown: 3, 4
- Fatty Acid Degradation: 3, 5
- Propanoate metabolism: 3, 5
- Nucleotide Metabolism: 3, 3
- TCA cycle: 3, 4
- Glycerolipid metabolism: 3, 4
- ATP-driven transport: 3, 14
- Pyrimidine catabolism: 3, 3
- Polyprenyl Metabolism: 3, 2
- Fatty acid activation: 3, 5
- Glyoxylate Metabolism: 3, 5
- Glyoxylate and dicarboxylate metabolism: 3, 8
- Methylglyoxal Metabolism: 3, 5
- Glycine, serine, alanine, and threonine metabolism: 3, 3
- Respiratory chain: 2, 1
- Alternate Carbon and Nitrogen source, Amines and Polyamines Metabolism: 2, 2
- Folate biosynthesis: 2, 1
- Riboflavin metabolism: 2, 2
- Glutathione metabolism: 2, 3
- Starch and sucrose metabolism: 2, 3
- Fructose and mannose metabolism: 2, 3
- Sugar Metabolism: 2, 1
- Oxidoreduction of electron transfer metabolites: 2, 4
- NAD Metabolism: 2, 2
- Biomass and maintenance functions: 2, 2
- Gluconeogenesis: 2, 2
- Respiration: 2, 2
- Pyrimidine metabolism: 2, 2
- Ubiquinone and other terpenoid-quinone biosynthesis: 1, 0
- Benzoate degradation: 1, 2
- Urea cycle and metabolism of amino groups: 1, 1
- Alternate Carbon, Butanediol Metabolism: 1, 2
- Coenzymes and prosthetic groups: 1, 0
- Purine metabolism (De novo): 1, 2
- IMP Biosynthesis: 1, 1
- Stickland Reaction: 1, 1
- Redox Metabolism: 1, 1
- ROS Detoxification: 1, 1
- Cellulose Metabolism: 1, 0
- Other function: 1, 1
- Methanogenesis: 1, 3
- Phenylacetyl-CoA pathway: 1, 4
- Methane metabolism: 1, 9
- Iron uptake and metabolism: 1, 1
- Photosynthesis: 1, 0
- Galactose metabolism: 1, 0
- One carbon pool by folate: 1, 2
- Calvin cycle/Pentose phosphate pathway: 1, 1
- Purine metabolism: 1, 1
- Terpenoid backbone biosynthesis: 1, 2
- Fatty acid elongation: 1, 6
- Channel-type facilitator: 1, 5
- Anaplerotic Pathway: 1, 1
- Mannan Metabolism: 1, 0
- Inositol phosphate metabolism: 1, 1
- 1 2 Propanediol Catabolism: 1, 1
- Inositol Metabolism: 1, 1
- Other: 1, 0
- ORN transport: 1, 4
- Phenylalanine metabolism: 1, 3
- Vitamin B6 metabolism: 1, 1
- Pyridoxine Metabolism: 1, 1
- PEP-dependent transporter: 1, 1
- Secondary transporters: 1, 0
- Cofactor Metabolism: 1, 1
- Glycogen and sucrose metabolism: 1, 1
- Alanine, aspartate and glutamate metabolism: 1, 1
- SUCC transport: 1, 1
- Cofactor and Prosthetic Group Metabolism: 1, 3
- Thiamine metabolism: 1, 1
- Tryptophan metabolism: 1, 3
- UREA CYCLE: 1, 9
- Transport, ABC system: 1, 5

Biomass reaction Biomass reaction: 0.000215957 10-Formyltetrahydrofolate + 0.497466 L-Alanine + 0.000215957 S-Adenosyl-L-methionine + 0.286451 L-Arginine + 0.233442 L-Asparagine + 0.233442 L-Aspartate + 52.4155 ATP + 0.00504062 Calcium + 0.00504062 Chloride + 0.000557809 Coenzyme A + 9.68419e-05 Co2+ + 0.129292 CTP + 0.000686609 Cu2+ + 0.0886878 L-Cysteine + 0.0253397 DATP + 0.0261638 DCTP + 0.0261638 DGTP + 0.0253397 DTTP + 0.000215957 Flavin adenine dinucleotide oxidized + 0.00650293 Fe2+ + 0.00756142 Fe3+ + 0.254849 L-Glutamine + 0.254849 L-Glutamate + 0.59329 Glycine + 0.208303 GTP + 47.0666 H2O + 0.0917461 L-Histidine + 0.281354 L-Isoleucine + 0.189029 Potassium + 0.436303 L-Leucine + 0.332324 L-Lysine + 0.148832 L-Methionine + 0.00840103 Magnesium + 0.000215957 5,10-Methylenetetrahydrofolate + 0.000669178 Mn2+ + 9.68419e-05 Menaquinol 8 + 0.00177318 Nicotinamide adenine dinucleotide + 0.000432883 Nicotinamide adenine dinucleotide phosphate + 0.179414 L-Phenylalanine + 0.214074 L-Proline + 0.000215957 Pyridoxal 5'-phosphate + 0.000215957 Riboflavin + 0.208977 L-Serine + 0.004201 Sulfate + 0.000215957 5,6,7,8-Tetrahydrofolate + 0.000215957 Thiamine diphosphate + 0.245675 L-Threonine + 0.0550478 L-Tryptophan + 0.133541 L-Tyrosine + 0.0968419 Undecaprenyl-diphospho-N-acetylmuramoyl-(N-acetylglucosamine)-L-ala-D-glu-meso-2,6-diaminopimeloyl-D-ala-D-ala + 0.139553 UTP + 0.409798 L-Valine + 0.000330231 Zinc => 52.2462 ADP + 52.2462 H+ + 52.242 Phosphate + 0.749462 Diphosphate